Fructose and mannose metabolism in Cronobacter sakazakii ATCC BAA-894
Subsystem of AGORA 1.03 Cronobacter sakazakii ATCC BAA-894, a genome-scale metabolic model of Cronobacter sakazakii ATCC BAA-894. It holds 17 reactions and 21 genes.

1. Fucokinase, EC 2.7.1.52
   ATP + L-fucose → ADP + L-Fucose 1-phosphate + H+  (cytosol)
   Genes: g.683.peg.4057

2. Hexokinase (D-Mannose:ATP), EC 2.7.1.1, 2.7.1.7
   ATP + D-Mannose → ADP + H+ + D-Mannose 6-phosphate  (cytosol)

3. Mannose-6-Phosphate Isomerase, EC 5.3.1.8
   D-Mannose 6-phosphate ⇌ D-Fructose 6-phosphate  (cytosol)
   Genes: (g.683.peg.642 or g.683.peg.518 or g.683.peg.3796 or g.683.peg.18) or g.683.peg.2260

4. mannitol-1-phosphate 5-dehydrogenase, EC 1.1.1.17
   D-Mannitol 1-phosphate + NAD+ ⇌ D-Fructose 6-phosphate + H+ + NADH  (cytosol)
   Genes: g.683.peg.2986 or g.683.peg.2986

5. Phosphomannomutase, EC 5.4.2.8
   D-Mannose 1-phosphate ⇌ D-Mannose 6-phosphate  (cytosol)
   Genes: g.683.peg.628

6. mannose-1-phosphate guanylyltransferase, EC 2.7.7.13
   GTP + H+ + D-Mannose 1-phosphate → GDP-alpha-D-mannose(2-) + Diphosphate  (cytosol)
   Genes: g.683.peg.518 or g.683.peg.518

7. GDP-D-Mannose Dehydratase, EC 4.2.1.47
   GDP-alpha-D-mannose(2-) → GDP-4-dehydro-6-deoxy-alpha-D-mannose(2-) + H2O  (cytosol)
   Genes: g.683.peg.62

8. GDP-L-Fucose Synthase, EC 1.1.1.271
   GDP-4-dehydro-6-deoxy-alpha-D-mannose(2-) + H+ + NADPH → GDP-L-fucose(2-) + NADP+  (cytosol)
   Genes: g.683.peg.181

9. mannitol 1 phosphatase
   H2O + D-Mannitol 1-phosphate → D-Mannitol + phosphate  (cytosol)
   Genes: g.683.peg.187

10. L-rhamnose isomerase, EC 5.3.1.14
   L-Rhamnose ⇌ L-Rhamnulose  (cytosol)
   Genes: g.683.peg.2310 or g.683.peg.2310

11. rhamnulokinase, EC 2.7.1.5
   ATP + L-Rhamnulose → ADP + H+ + L-Rhamnulose 1-phosphate  (cytosol)
   Genes: g.683.peg.2590 or g.683.peg.2702

12. Rhamnulose-1-phosphate aldolase, EC 4.1.2.19
   L-Rhamnulose 1-phosphate ⇌ Dihydroxyacetone phosphate + (S)-lactaldehyde  (cytosol)
   Genes: g.683.peg.2410

13. D-Fructose 1-Phosphate D-Glyceraldehyde-3-Phosphate-Lyase, EC 4.1.2.13
   D-Fructose 1-phosphate ⇌ Dihydroxyacetone phosphate + D-Glyceraldehyde  (cytosol)
   Genes: g.683.peg.3627

14. Triokinase, EC 2.7.1.28
   ATP + D-Glyceraldehyde → ADP + Glyceraldehyde 3-phosphate + H+  (cytosol)
   Genes: g.683.peg.1843

15. xylose isomerase, EC 5.3.1.5
   D-glucose ⇌ D-Fructose  (cytosol)
   Genes: g.683.peg.2736 or g.683.peg.3533

16. Hexokinase (D-Fructose:ATP), EC 2.7.1.1, 2.7.1.4
   ATP + D-Fructose → ADP + D-Fructose 6-phosphate + H+  (cytosol)
   Genes: g.683.peg.2775

17. Ketohexokinase, EC 2.7.1.3
   ATP + D-Fructose → ADP + D-Fructose 1-phosphate + H+  (cytosol)
   Genes: g.683.peg.2591

Genes: g.683.peg.3627, g.683.peg.4057, g.683.peg.181, g.683.peg.62, g.683.peg.2775, g.683.peg.2591, g.683.peg.2986, g.683.peg.518, g.683.peg.642, g.683.peg.3796, g.683.peg.18, g.683.peg.2260, g.683.peg.187, g.683.peg.628, g.683.peg.2310, g.683.peg.2590, g.683.peg.2702, g.683.peg.2410, g.683.peg.1843, g.683.peg.2736, g.683.peg.3533